Pathway: Fructose and mannose metabolism - Chromobacterium sp. HL1
KEGG pathway chhl00051
Organism: Chromobacterium sp. HL1 (Prokaryotes > Bacteria > Betaproteobacteria > Neisseriales)
Genes are placed on KEGG's reference pathway by orthology. The organism may not use every step.
Only part of this genome's gene assignments is listed here.
Class: Metabolism > Carbohydrate metabolism

[Reactions]
- D-Glyceraldehyde 3-phosphate <=> Glycerone phosphate (R01015, EC 5.3.1.1). Catalysed by triosephosphate isomerase (TIM): tpiA (AB1Z25_17250).
